Lipopolysaccharide biosynthesis in Acinetobacter baumannii OIFC099
Subsystem of AGORA2 Acinetobacter baumannii OIFC099, a genome-scale metabolic model of Acinetobacter baumannii OIFC099, version 2.01. It holds 30 reactions and 12 genes.

- D-Arabinose 5-phosphate + H2O + Phosphoenolpyruvate ⇌ 3-Deoxy-D-manno-octulosonate 8-phosphate + phosphate in the cytosol. 3-deoxy-D-manno-octulosonic-acid 8-phosphate synthease, reversible (EC 2.5.1.55), encoded by ACIN5099_RS18115. MetaNetX MNXR3176.
- H2O + 3-Deoxy-D-manno-octulosonate 8-phosphate → 3-Deoxy-D-manno-2-octulosonate + phosphate in the cytosol. 3-deoxy-manno-octulosonate-8-phosphatase (EC 3.1.3.45), encoded by ACIN5099_RS22640. MetaNetX MNXR3175.
- CTP + 3-Deoxy-D-manno-2-octulosonate → CMP-3-deoxy-D-manno-octulosonate + Diphosphate in the cytosol. 3-deoxy-manno-octulosonate cytidylyltransferase (EC 2.7.7.38), encoded by ACIN5099_RS21035. MetaNetX MNXR69298.
- CMP-3-deoxy-D-manno-octulosonate + KDO-lipid IV(A) ⇌ CMP + H+ + KDO(2)-lipid IV(A) in the cytosol. 3-deoxy-D-manno-octulosonic acid transferase (EC 2.4.99.13), no gene assigned. MetaNetX MNXR3620.
- Dodecanoyl-ACP (n-C12:0ACP) + KDO(2)-lipid IV(A) → acyl carrier protein + KDO(2)-lipid IV(A) with laurate in the cytosol. Endotoxin Synthesis (lauroyl transferase) (EC 2.3.1.-), encoded by ACIN5099_RS14150 or ACIN5099_RS22555 or ACIN5099_RS12735. MetaNetX MNXR37169.
- KDO(2)-lipid IV(A) with laurate + Myristoyl-ACP (n-C14:0ACP) → acyl carrier protein + KDO(2)-lipid (A) in the cytosol. Endotoxin Synthesis (myristoyl transferase) (EC 2.3.1.-), no gene assigned. MetaNetX MNXR26675.
- ADP-L-glycero-D-manno-heptose + KDO(2)-lipid (A) → ADP + H+ + heptosyl-kdo2-lipidA in the cytosol. heptosyltransferase I (LPS core synthesis) (EC 2.4.1.-), no gene assigned. MetaNetX MNXR2941.
- ADP-L-glycero-D-manno-heptose + heptosyl-kdo2-lipidA → ADP + H+ + heptosyl-heptosyl-kdo2-lipidA in the cytosol. heptosyltransferase II (LPS core synthesis) (EC 2.4.1.-), no gene assigned. MetaNetX MNXR2942.
- ATP + heptosyl-heptosyl-kdo2-lipidA → ADP + H+ + phospho-heptosyl-heptosyl-kdo2-lipidA in the cytosol. LPS heptose kinase I (LPS core synthesis) (EC 2.7.1.166), no gene assigned. MetaNetX MNXR69227.
- ADP-L-glycero-D-manno-heptose + phospho-heptosyl-heptosyl-kdo2-lipidA → ADP + H+ + heptosyl-phospho-heptosyl-heptosyl-kdo2-lipidA in the cytosol. heptosyltransferase III (LPS core synthesis) (EC 2.4.1.-), no gene assigned. MetaNetX MNXR83108.
- ATP + heptosyl-phospho-heptosyl-heptosyl-kdo2-lipidA → ADP + H+ + phospho-heptosyl-phospho-heptosyl-heptosyl-kdo2-lipidA in the cytosol. LPS heptose kinase II (LPS core synthesis) (EC 2.7.1.167), no gene assigned. MetaNetX MNXR69228.
- CMP-3-deoxy-D-manno-octulosonate + phospho-heptosyl-phospho-heptosyl-heptosyl-kdo2-lipidA → CMP + H+ + kdo-phospho-heptosyl-phospho-heptosyl-heptosyl-kdo2-lipidA in the cytosol. 3-deoxy-D-manno-octulosonic acid transferase III (LPS core biosynthesis) (EC 2.4.99.12), no gene assigned. MetaNetX MNXR69478.
- dTDP-L-rhamnose + kdo-phospho-heptosyl-phospho-heptosyl-heptosyl-kdo2-lipidA → dTDP + H+ + inner core oligosaccharide lipid A (E coli) in the cytosol. rhamnosyltransferase I (LPS core biosynthesis) (EC 2.4.1.-), no gene assigned. MetaNetX MNXR94267.
- inner core oligosaccharide lipid A (E coli) + UDPglucose → glucosyl-inner core oligosaccharide lipid A + H+ + UDP in the cytosol. glucosyltransferase I (LPS core synthesis) (EC 2.4.1.-), no gene assigned. MetaNetX MNXR94192.
- glucosyl-inner core oligosaccharide lipid A + UDPglucose → galactosyl-glucosyl-inner core oligosaccharide lipid A + H+ + UDP in the cytosol. galactosyltransferase I (LPS core synthesis) (EC 2.4.1.-), no gene assigned. MetaNetX MNXR69104.
- galactosyl-glucosyl-inner core oligosaccharide lipid A + UDPglucose → glucosyl-galactosyl-glucosyl-inner core oligosaccharide lipid A + H+ + UDP in the cytosol. glucosyltransferase II (LPS core synthesis) (EC 2.4.1.-), no gene assigned. MetaNetX MNXR69158.
- glucosyl-galactosyl-glucosyl-inner core oligosaccharide lipid A + UDPglucose → glucosyl-glucosyl-galactosyl-glucosyl-inner core oligosaccharide lipid A + H+ + UDP in the cytosol. glucosyltransferase III (LPS core synthesis) (EC 2.4.1.-), no gene assigned. MetaNetX MNXR69159.
- ADP-L-glycero-D-manno-heptose + glucosyl-glucosyl-galactosyl-glucosyl-inner core oligosaccharide lipid A → ADP + core oligosaccharide lipid A + H+ in the cytosol. heptosyltransferase IV (LPS core synthesis) (EC 2.4.1.56), no gene assigned. MetaNetX MNXR83109.
- CMP-3-deoxy-D-manno-octulosonate + 2,3,23-Tetrakis(beta-hydroxymyristoyl)-D-glucosaminyl-1,6-beta-D-glucosamine 1,4-bisphosphate → CMP + H+ + KDO-lipid IV(A) in the cytosol. 3-deoxy-D-manno-octulosonic acid transferase (EC 2.4.99.12), no gene assigned. MetaNetX MNXR3619.
- Sedoheptulose 7-phosphate ⇌ D-Glycero-D-manno-heptose 7-phosphate in the cytosol. sedoheptulose 7-phosphate isomerase (reversible) (EC 5.3.1.-), no gene assigned. MetaNetX MNXR19002.
- ATP + D-Glycero-D-manno-heptose 7-phosphate → ADP + D-Glycero-D-manno-heptose 1,7-bisphosphate + H+ in the cytosol. D-glycero-D-manno-heptose 7-phosphate kinase (EC 2.7.1.167, 2.7.7.70), no gene assigned. MetaNetX MNXR58824.
- D-Glycero-D-manno-heptose 1,7-bisphosphate + H2O → D-Glycero-D-manno-heptose 1-phosphate + phosphate in the cytosol. D-glycero-D-manno-heptose 1,7-bisphosphate phosphatase (EC 3.1.3.82, 3.1.3.83), no gene assigned. MetaNetX MNXR2786.
- ATP + D-Glycero-D-manno-heptose 1-phosphate + H+ → ADP-D-glycero-D-manno-heptose + Diphosphate in the cytosol. D-glycero-D-manno-hepose 1-phosphate adenyltransferase (EC 2.7.1.167, 2.7.7.70), no gene assigned. MetaNetX MNXR74523.
- ADP-D-glycero-D-manno-heptose → ADP-L-glycero-D-manno-heptose in the cytosol. ADP-D-glycero-D-manno-heptose epimerase (EC 5.1.3.20), no gene assigned. MetaNetX MNXR74422.
- dTDP-4-dehydro-6-deoxy-L-mannose(2-) + H+ + NADPH ⇌ dTDP-L-rhamnose + NADP+ in the cytosol. dTDP-4-dehydrorhamnose reductase, reversible (EC 1.1.1.133), encoded by ACIN5099_RS21470. MetaNetX MNXR69950.
- H2O + UDP-3-O-(3-hydroxytetradecanoyl)-N-acetylglucosamine → Acetate + UDP-3-O-(3-hydroxytetradecanoyl)-D-glucosamine in the cytosol. UDP-3-O-acetylglucosamine deacetylase (EC 3.5.1.108), encoded by ACIN5099_RS09770. MetaNetX MNXR56025.
- (R)-3-Hydroxytetradecanoyl-[acyl-carrier protein] + UDP-3-O-(3-hydroxytetradecanoyl)-D-glucosamine → acyl carrier protein + H+ + UDP-2,3-bis(3-hydroxytetradecanoyl)glucosamine in the cytosol. UDP-3-O-(3-hydroxymyristoyl)glucosamine acyltransferase (EC 2.3.1.191), encoded by ACIN5099_RS06835. MetaNetX MNXR38093.
- 2,3-Bis(3-hydroxytetradecanoyl)-beta-D-glucosaminyl 1-phosphate + UDP-2,3-bis(3-hydroxytetradecanoyl)glucosamine → H+ + Lipid A Disaccharide + UDP in the cytosol. Lipid A disaccaride synthase (EC 2.4.1.182), encoded by ACIN5099_RS20595. MetaNetX MNXR55674.
- ATP + Lipid A Disaccharide → ADP + H+ + 2,3,23-Tetrakis(beta-hydroxymyristoyl)-D-glucosaminyl-1,6-beta-D-glucosamine 1,4-bisphosphate in the cytosol. Tetraacyldisaccharide 4kinase (EC 2.7.1.130), encoded by ACIN5099_RS21040. MetaNetX MNXR5010.
- H2O + UDP-2,3-bis(3-hydroxytetradecanoyl)glucosamine → 2 H+ + 2,3-Bis(3-hydroxytetradecanoyl)-beta-D-glucosaminyl 1-phosphate + UMP in the cytosol. UDP-sugar hydrolase (EC 3.6.1.45), encoded by ACIN5099_RS15525. MetaNetX MNXR5314.

Genes: ACIN5099_RS14150, ACIN5099_RS22555, ACIN5099_RS12735, ACIN5099_RS21035, ACIN5099_RS22640, ACIN5099_RS18115, ACIN5099_RS20595, ACIN5099_RS21470, ACIN5099_RS21040, ACIN5099_RS06835, ACIN5099_RS09770, ACIN5099_RS15525